anhydromuropeptides recycling I in Bacteroides uniformis ATCC 8492
Subsystem of Generated by homology with MetaCyc database (JunGeng/Microbiota-D3), a genome-scale metabolic model of Bacteroides uniformis ATCC 8492. It holds 6 reactions and 6 genes.

reaction | equation | compartment | EC | gene rule | PMID
RXN0-5227: peptidoglycan LD-carboxypeptidase;muramoyltetrapeptide carboxypeptidase;L,D-carboxypeptidase | L-alanyl-gamma-D-glutamyl-meso-2,6-diaminopimeloyl-D-alanine + H2O -> D-alanine + L-alanyl-gamma-D-glutamyl-meso-diaminopimelate | system | 3.4.17.13 | QWU49_RS03285 [WP_005830507.1] | -
RXN0-5226: beta-N-acetylhexosaminidase;glcNAc-1,6-anhMurNAcaminidase | N-acetyl-beta-D-glucosamine-1,6-anhydro-N-acetyl-beta-D-muramate + H2O -> 1,6-anhydro-N-acetyl-beta-muramate + N-acetyl-beta-D-glucosamine | system | 3.2.1.52 | QWU49_RS02160 [WP_005825053.1] | -
RXN0-4621: anhydro-N-acetylmuramic acid kinase | ATP + 1,6-anhydro-N-acetyl-beta-muramate + H2O -> ADP + N-acetyl-D-muramate 6-phosphate + H+ | system | 2.7.1.170 | QWU49_RS18970 [WP_005827191.1] | -
RXN0-4641: N-acetylmuramic acid 6-phosphate etherase | N-acetyl-D-muramate 6-phosphate + H2O <-> (R)-lactate + N-Acetyl-D-glucosamine 6-phosphate | system | 4.2.1.126 | murQ [WP_005824981.1] | -
UDPNACETYLGLUCOSAMENOLPYRTRANS-RXN: UDP-N-acetylglucosamine 1-carboxyvinyltransferase;UDP-N-acetylglucosamine enolpyruvyl transferase | phosphoenolpyruvate + UDP-N-acetyl-alpha-D-glucosamine -> phosphate + UDP-N-acetyl-alpha-D-glucosamine-enolpyruvate | system | 2.5.1.7 | murA [WP_005826979.1] | -
UDPNACETYLMURAMATEDEHYDROG-RXN: UDP-N-acetylenolpyruvylglucosamine reductase;UDP-N-acetylenolpyruvoylglucosamine reductase | NADPH + H+ + UDP-N-acetyl-alpha-D-glucosamine-enolpyruvate -> NADP+ + UDP-N-acetyl-alpha-D-muramate | system | 1.3.1.98 | murB [WP_005831398.1] | -